A KEGG organism pathway
Organism: Methanosphaera sp. ISO3-F5 (Prokaryotes > Archaea > Methanobacteriota > Methanosphaera) (part 3 of 4)
Projected from a reference pathway through KEGG orthologs, so not all of it need apply to this organism.

Reaction sequence 38 (genes listed for only part of it):
3) New starting compound: L-Tyrosine <=> Iminoglycine. Reaction R10246. No gene is listed for this step.
4) 1-Deoxy-D-xylulose 5-phosphate + Iminoglycine + Thiocarboxy-[sulfur-carrier protein] <=> 2-[(2R,5Z)-2-Carboxy-4-methylthiazol-5(2H)-ylidene]ethyl phosphate. Reaction R10247. No gene is listed for this step.
5) 2-[(2R,5Z)-2-Carboxy-4-methylthiazol-5(2H)-ylidene]ethyl phosphate <=> 2-(2-Carboxy-4-methylthiazol-5-yl)ethyl phosphate. Reaction R09977. No gene is listed for this step.
6) New starting compound: Aminoimidazole ribotide <=> 4-Amino-2-methyl-5-(phosphooxymethyl)pyrimidine. Aminoimidazole ribotide + S-Adenosyl-L-methionine <=> 4-Amino-2-methyl-5-(phosphooxymethyl)pyrimidine + 5'-Deoxyadenosine + L-Methionine + Formate + CO (R03472, EC 4.1.99.17). Catalysed by phosphomethylpyrimidine synthase: thiC (PXD04_04945), thiC (PXD04_05035).
7) 4-Amino-2-methyl-5-(phosphooxymethyl)pyrimidine <=> 4-Amino-5-hydroxymethyl-2-methylpyrimidine diphosphate. Reaction R04509 (thiD), as in step 3 of reaction sequence 20.
8) 4-Amino-5-hydroxymethyl-2-methylpyrimidine diphosphate + 2-(2-Carboxy-4-methylthiazol-5-yl)ethyl phosphate <=> Thiamin monophosphate. 4-Amino-5-hydroxymethyl-2-methylpyrimidine diphosphate + 2-(2-Carboxy-4-methylthiazol-5-yl)ethyl phosphate <=> Thiamin monophosphate + Diphosphate + CO2 (R10712, EC 2.5.1.3). Catalysed by thiamine-phosphate pyrophosphorylase: thiE.
9) Thiamin monophosphate <=> Thiamin diphosphate. ATP + Thiamin monophosphate <=> ADP + Thiamin diphosphate (R00617, EC 2.7.4.16). Catalysed by thiamine-monophosphate kinase: thiL (PXD04_03555).

Reaction sequence 39 (genes listed for only part of it):
1) UDP <=> dUDP. Reaction R02018. No gene is listed for this step.
2) dUDP <=> dUTP. ATP + dUDP <=> ADP + dUTP (R02331, EC 2.7.4.6). Catalysed by nucleoside-diphosphate kinase: ndk.
3) dUTP <=> dUMP. dUTP + H2O <=> dUMP + Diphosphate (R02100, EC 3.6.1.23). Catalysed by dUTP diphosphatase: PXD04_06385.
4) dUMP <=> dTMP. dUMP + 5,10-Methylenetetrahydrofolate <=> Dihydrofolate + dTMP (R02101, EC 2.1.1.45). Catalysed by thymidylate synthase: PXD04_01405.
5) dTMP <=> dTDP. ATP + dTMP <=> ADP + dTDP (R02094, EC 2.7.4.9). Catalysed by dTMP kinase: tmk (PXD04_05595).
6) dTDP <=> dTTP. ATP + dTDP <=> ADP + dTTP (R02093, EC 2.7.4.6). Catalysed by nucleoside-diphosphate kinase: ndk.

Reaction sequence 40 (genes listed for only part of it):
1) GTP <=> 2,5-Diamino-6-(5-phospho-D-ribosylamino)pyrimidin-4(3H)-one. Reaction R00425. No gene is listed for this step.
2) 2,5-Diamino-6-(5-phospho-D-ribosylamino)pyrimidin-4(3H)-one => 2,5-Diamino-6-(5-phospho-D-ribitylamino)pyrimidin-4(3H)-one. 2,5-Diamino-6-(5-phospho-D-ribosylamino)pyrimidin-4(3H)-one + NADH + H+ <=> 2,5-Diamino-6-(5-phospho-D-ribitylamino)pyrimidin-4(3H)-one + NAD+ (R09375, EC 1.1.1.302). Catalysed by 2,5-diamino-6-(ribosylamino)-4(3H)-pyrimidinone 5'-phosphate reductase: PXD04_01695. Alternatively: 2,5-Diamino-6-(5-phospho-D-ribosylamino)pyrimidin-4(3H)-one + NADPH + H+ <=> 2,5-Diamino-6-(5-phospho-D-ribitylamino)pyrimidin-4(3H)-one + NADP+ (R09376, EC 1.1.1.302). Catalysed by 2,5-diamino-6-(ribosylamino)-4(3H)-pyrimidinone 5'-phosphate reductase: PXD04_01695.
3) 2,5-Diamino-6-(5-phospho-D-ribitylamino)pyrimidin-4(3H)-one <=> 5-Amino-6-(5'-phospho-D-ribitylamino)uracil. Reaction R09377. No gene is listed for this step.
4) 5-Amino-6-(5'-phospho-D-ribitylamino)uracil <=> 5-Amino-6-(1-D-ribitylamino)uracil. Reaction R07280. No gene is listed for this step.
5) New starting compound: D-Ribulose 5-phosphate <=> L-3,4-Dihydroxybutan-2-one 4-phosphate. D-Ribulose 5-phosphate <=> L-3,4-Dihydroxybutan-2-one 4-phosphate + Formate (R07281, EC 4.1.99.12). Catalysed by 3,4-dihydroxy 2-butanone 4-phosphate synthase: ribB (PXD04_08965).
6) 5-Amino-6-(1-D-ribitylamino)uracil + L-3,4-Dihydroxybutan-2-one 4-phosphate <=> 6,7-Dimethyl-8-(D-ribityl)lumazine. 5-Amino-6-(1-D-ribitylamino)uracil + L-3,4-Dihydroxybutan-2-one 4-phosphate <=> 6,7-Dimethyl-8-(D-ribityl)lumazine + 2 H2O + Orthophosphate (R04457, EC 2.5.1.78). Catalysed by 6,7-dimethyl-8-ribityllumazine synthase: ribH (PXD04_03180).
7) 6,7-Dimethyl-8-(D-ribityl)lumazine <=> Riboflavin. 2 6,7-Dimethyl-8-(D-ribityl)lumazine <=> Riboflavin + 5-Amino-6-(1-D-ribitylamino)uracil (R00066, EC 2.5.1.9). Catalysed by riboflavin synthase: ribC (PXD04_01395).
8) Riboflavin <=> FMN. Reaction R00549. No gene is listed for this step.
9) FMN <=> FAD. ATP + FMN <=> Diphosphate + FAD (R00161, EC 2.7.7.2). Catalysed by FAD synthetase: PXD04_05770.

Reaction sequence 41 (genes listed for only part of it):
1) D-Glyceraldehyde 3-phosphate <=> (5-Formylfuran-3-yl)methyl phosphate. (5-Formylfuran-3-yl)methyl phosphate + Orthophosphate + 2 H2O <=> 2 D-Glyceraldehyde 3-phosphate (R10935, EC 4.2.3.153). Catalysed by (5-formylfuran-3-yl)methyl phosphate synthase: PXD04_05930.
2) (5-Formylfuran-3-yl)methyl phosphate <=> [5-(Aminomethyl)furan-3-yl]methyl phosphate. Reaction R11038. No gene is listed for this step.
3) [5-(Aminomethyl)furan-3-yl]methyl phosphate <=> [5-(Aminomethyl)furan-3-yl]methyl diphosphate. [5-(Aminomethyl)furan-3-yl]methyl phosphate + ATP <=> [5-(Aminomethyl)furan-3-yl]methyl diphosphate + ADP (R11039, EC 2.7.4.31). Catalysed by 5-(aminomethyl)-3-furanmethanol phosphate kinase: PXD04_01880.
4) New starting compound: L-Tyrosine <=> Tyramine. L-Tyrosine <=> Tyramine + CO2 (R00736, EC 4.1.1.25). Catalysed by tyrosine decarboxylase / aspartate 1-decarboxylase: mfnA (PXD04_05440).
5) Tyramine <=> gamma-Glutamyltyramine. ATP + Tyramine + L-Glutamate <=> ADP + Orthophosphate + gamma-Glutamyltyramine (R10902, EC 6.3.4.24). Catalysed by tyramine---L-glutamate ligase: PXD04_05745.
6) [5-(Aminomethyl)furan-3-yl]methyl diphosphate + gamma-Glutamyltyramine <=> (4-{4-[2-(gamma-L-Glutamylamino)ethyl]phenoxymethyl}furan-2-yl)methanamine. [5-(Aminomethyl)furan-3-yl]methyl diphosphate + gamma-Glutamyltyramine <=> (4-{4-[2-(gamma-L-Glutamylamino)ethyl]phenoxymethyl}furan-2-yl)methanamine + Diphosphate (R11040, EC 2.5.1.131). Catalysed by (4-(4-[2-(gamma-L-glutamylamino)ethyl]phenoxymethyl)furan-2-yl)methanamine synthase: PXD04_05740.

Reaction sequence 42 (genes listed for only part of it):
1) IMP <=> Xanthosine 5'-phosphate. IMP + NAD+ + H2O <=> Xanthosine 5'-phosphate + NADH + H+ (R01130, EC 1.1.1.205). Catalysed by IMP dehydrogenase: guaB (PXD04_05935).
2) Xanthosine 5'-phosphate <=> GMP. ATP + Xanthosine 5'-phosphate + Ammonia <=> AMP + Diphosphate + GMP (R01230, EC 6.3.5.2). Catalysed by GMP synthase (glutamine-hydrolysing): guaA (PXD04_00790), PXD04_00795. Alternatively: ATP + Xanthosine 5'-phosphate + L-Glutamine + H2O <=> AMP + Diphosphate + GMP + L-Glutamate (R01231, EC 6.3.5.2). Catalysed by GMP synthase (glutamine-hydrolysing): guaA, PXD04_00795.
3) GMP <=> GDP. Reaction R00332. No gene is listed for this step.
4) GDP <=> GTP. ATP + GDP <=> ADP + GTP (R00330, EC 2.7.4.6). Catalysed by nucleoside-diphosphate kinase: ndk.

Reaction sequence 43 (genes listed for only part of it):
1) ADP <=> dADP. Reaction R02017. No gene is listed for this step.
2) dADP <=> dATP. ATP + dADP <=> ADP + dATP (R01137, EC 2.7.4.6). Catalysed by nucleoside-diphosphate kinase: ndk.
3) New starting compound: GDP <=> dGDP. Reaction R02019. No gene is listed for this step.
4) dGDP <=> dGTP. ATP + dGDP <=> ADP + dGTP (R01857, EC 2.7.4.6). Catalysed by nucleoside-diphosphate kinase: ndk.
5) New starting compound: CDP <=> dCDP. Reaction R02024. No gene is listed for this step.
6) dCDP <=> dCTP. ATP + dCDP <=> ADP + dCTP (R02326, EC 2.7.4.6). Catalysed by nucleoside-diphosphate kinase: ndk.
7) New starting compound: UDP <=> dUDP. Reaction R02018. No gene is listed for this step.
8) dUDP <=> dUTP. Reaction R02331 (ndk), as in step 2 of reaction sequence 39.

Reaction sequence 44 (genes listed for only part of it):
1) D-Glucose 1-phosphate <=> CDP-glucose. CTP + D-Glucose 1-phosphate <=> Diphosphate + CDP-glucose (R00956, EC 2.7.7.33). Catalysed by glucose-1-phosphate cytidylyltransferase: rfbF (PXD04_06780).
2) CDP-glucose <=> CDP-4-dehydro-6-deoxy-D-glucose. CDP-glucose <=> CDP-4-dehydro-6-deoxy-D-glucose + H2O (R02426, EC 4.2.1.45). Catalysed by CDP-glucose 4,6-dehydratase: rfbG (PXD04_06775).
3) CDP-4-dehydro-6-deoxy-D-glucose <=> CDP-4-dehydro-3,6-dideoxy-D-glucose. CDP-4-dehydro-3,6-dideoxy-D-glucose + NAD+ + H2O <=> CDP-4-dehydro-6-deoxy-D-glucose + NADH + H+ (R03391, EC 1.17.1.1). Catalysed by CDP-4-dehydro-6-deoxyglucose reductase, E1: rfbH (PXD04_06770). Alternatively: CDP-4-dehydro-3,6-dideoxy-D-glucose + NADP+ + H2O <=> CDP-4-dehydro-6-deoxy-D-glucose + NADPH + H+ (R03392, EC 1.17.1.1). Catalysed by CDP-4-dehydro-6-deoxyglucose reductase, E1: rfbH.
4) CDP-4-dehydro-3,6-dideoxy-D-glucose <=> CDP-abequose. Reaction R08711. No gene is listed for this step.

Reaction sequence 45:
1) Chorismate <=> Prephenate (R01715, EC 5.4.99.5). Catalysed by chorismate mutase: PXD04_04325.
2) Prephenate <=> Phenylpyruvate. Prephenate <=> Phenylpyruvate + H2O + CO2 (R01373, EC 4.2.1.51). Catalysed by prephenate dehydratase: pheA (PXD04_02840).
3) Phenylpyruvate <=> L-Phenylalanine. L-Phenylalanine + 2-Oxoglutarate <=> Phenylpyruvate + L-Glutamate (R00694, EC 2.6.1.1, 2.6.1.9). Catalysed by aspartate aminotransferase: PXD04_07205; histidinol-phosphate aminotransferase: hisC.

Reaction sequence 46:
1) Chorismate <=> Prephenate. Reaction R01715 (PXD04_04325), as in step 1 of reaction sequence 45.
2) Prephenate <=> 3-(4-Hydroxyphenyl)pyruvate. Prephenate + NAD+ <=> 3-(4-Hydroxyphenyl)pyruvate + CO2 + NADH + H+ (R01728, EC 1.3.1.12). Catalysed by prephenate dehydrogenase: PXD04_02200, PXD04_07850.
3) 3-(4-Hydroxyphenyl)pyruvate <=> L-Tyrosine. L-Tyrosine + 2-Oxoglutarate <=> 3-(4-Hydroxyphenyl)pyruvate + L-Glutamate (R00734, EC 2.6.1.1, 2.6.1.9). Catalysed by aspartate aminotransferase: PXD04_07205; histidinol-phosphate aminotransferase: hisC.

Reaction sequence 47 (genes listed for only part of it):
1) Sirohydrochlorin <=> Nickel-sirohydrochlorin. Sirohydrochlorin + Nickel(2+) <=> Nickel-sirohydrochlorin + 2 H+ (R11626, EC 4.99.1.11). Catalysed by sirohydrochlorin cobalto/nickelchelatase: cfbA.
2) Nickel-sirohydrochlorin <=> Nickel-sirohydrochlorin a,c-diamide. Reaction R11627. No gene is listed for this step.
3) Nickel-sirohydrochlorin a,c-diamide <=> 15,17(3)-Seco-F430-17(3)-acid. ATP + Nickel-sirohydrochlorin a,c-diamide + 3 Reduced acceptor + H2O <=> ADP + Orthophosphate + 15,17(3)-Seco-F430-17(3)-acid + 3 Acceptor (R11628, EC 6.3.3.7). Catalysed by Ni-sirohydrochlorin a,c-diamide reductive cyclase subunit CfbC: cfbC (PXD04_02060); Ni-sirohydrochlorin a,c-diamide reductive cyclase subunit CfbD: cfbD (PXD04_03055).
4) 15,17(3)-Seco-F430-17(3)-acid <=> Coenzyme F430. 15,17(3)-Seco-F430-17(3)-acid + ATP <=> Coenzyme F430 + ADP + Orthophosphate (R11629, EC 6.4.1.9). Catalysed by coenzyme F430 synthetase: cfbE (PXD04_00525).

Reaction sequence 48 (genes listed for only part of it):
1) D-Fructose 6-phosphate <=> D-Glucosamine 6-phosphate. Reaction R00768 (glmS), as in step 1 of reaction sequence 19.
2) D-Glucosamine 6-phosphate <=> D-Galactosamine 6-phosphate. Reaction R12220. No gene is listed for this step.
3) D-Galactosamine 6-phosphate <=> alpha-D-Galactosamine 1-phosphate. Reaction R12221. No gene is listed for this step.
4) alpha-D-Galactosamine 1-phosphate <=> N-Acetyl-alpha-D-galactosamine 1-phosphate. Acetyl-CoA + alpha-D-Galactosamine 1-phosphate <=> CoA + N-Acetyl-alpha-D-galactosamine 1-phosphate (R12242, EC 2.3.1.276). Catalysed by UDP-N-acetylglucosamine diphosphorylase / glucose-1-phosphate thymidylyltransferase / UDP-N-acetylgalactosamine diphosphorylase / glucosamine-1-phosphate N-acetyltransferase / galactosamine-1-phosphate N-acetyltransferase: glmU.
5) N-Acetyl-alpha-D-galactosamine 1-phosphate <=> UDP-N-acetyl-D-galactosamine. UTP + N-Acetyl-alpha-D-galactosamine 1-phosphate <=> Diphosphate + UDP-N-acetyl-D-galactosamine (R10183, EC 2.7.7.83). Catalysed by UDP-N-acetylglucosamine diphosphorylase / glucose-1-phosphate thymidylyltransferase / UDP-N-acetylgalactosamine diphosphorylase / glucosamine-1-phosphate N-acetyltransferase / galactosamine-1-phosphate N-acetyltransferase: glmU.

Reaction sequence 49 (genes listed for only part of it):
1) 3-Phospho-D-glycerate <=> 3-Phosphonooxypyruvate. 3-Phospho-D-glycerate + NAD+ <=> 3-Phosphonooxypyruvate + NADH + H+ (R01513, EC 1.1.1.95). Catalysed by D-3-phosphoglycerate dehydrogenase / 2-oxoglutarate reductase: serA (PXD04_01935).
2) 3-Phosphonooxypyruvate <=> O-Phospho-L-serine. Reaction R04173. No gene is listed for this step.
3) O-Phospho-L-serine <=> L-Serine. O-Phospho-L-serine + H2O <=> L-Serine + Orthophosphate (R00582, EC 3.1.3.3). Catalysed by phosphoserine phosphatase: serB (PXD04_02140).

Reaction sequence 50 (genes listed for only part of it):
1) L-Arginine <=> Agmatine. L-Arginine <=> Agmatine + CO2 (R00566, EC 4.1.1.19). Catalysed by arginine decarboxylase: PXD04_00545.
2) Agmatine <=> Putrescine. Agmatine + H2O <=> Putrescine + Urea (R01157, EC 3.5.3.11). Catalysed by agmatinase: speB (PXD04_05905).
3) New starting compound: S-Adenosyl-L-methionine <=> S-Adenosylmethioninamine. Reaction R00178. No gene is listed for this step.
4) S-Adenosylmethioninamine + Putrescine <=> Spermidine. Reaction R01920. No gene is listed for this step.

Reaction sequence 51 (genes listed for only part of it):
1) alpha-D-Glucose <=> alpha-D-Glucose 6-phosphate. Reaction R01786 or R02189. No gene is listed for this step.
2) alpha-D-Glucose 6-phosphate <=> D-Glucose 1-phosphate. D-Glucose 1-phosphate <=> alpha-D-Glucose 6-phosphate (R00959, EC 5.4.2.2). Catalysed by phosphomannomutase / phosphoglucomutase: glmM (PXD04_05085).
3) D-Glucose 1-phosphate <=> UDP-glucose. UTP + D-Glucose 1-phosphate <=> Diphosphate + UDP-glucose (R00289, EC 2.7.7.9). Catalysed by UTP--glucose-1-phosphate uridylyltransferase: galU (PXD04_02100).

Reaction sequence 52 (genes listed for only part of it):
1) UDP-N-acetyl-alpha-D-glucosamine <=> UDP-N-acetyl-2-amino-2-deoxy-D-glucuronate. Reaction R00421. No gene is listed for this step.
2) UDP-N-acetyl-2-amino-2-deoxy-D-glucuronate <=> UDP-N-acetyl-D-galactosaminuronic acid (R08706, EC 5.1.3.45). Catalysed by UDP-N-acetylglucosamine/UDP-N-acetyl-alpha-D-glucosaminouronate 4-epimerase: PXD04_04145.
3) From the substrate of step 1: UDP-N-acetyl-alpha-D-glucosamine <=> UDP-N-acetyl-D-galactosamine (R00418, EC 5.1.3.7). Catalysed by UDP-N-acetylglucosamine/UDP-N-acetyl-alpha-D-glucosaminouronate 4-epimerase: PXD04_04145.
4) UDP-N-acetyl-D-galactosamine <=> UDP-N-acetyl-D-galactosaminuronic acid. Reaction R06894. No gene is listed for this step.

Further reactions:
- Acetoacetyl-[acp] <=> (3R)-3-Hydroxybutanoyl-[acyl-carrier protein]. (3R)-3-Hydroxybutanoyl-[acyl-carrier protein] + NADP+ <=> Acetoacetyl-[acp] + NADPH + H+ (R04533, EC 1.1.1.100). Catalysed by 3-oxoacyl-[acyl-carrier protein] reductase: PXD04_07685.
- 3-Oxohexanoyl-[acp] <=> (3R)-3-Hydroxyhexanoyl-[acyl-carrier protein]. (3R)-3-Hydroxyhexanoyl-[acyl-carrier protein] + NADP+ <=> 3-Oxohexanoyl-[acp] + NADPH + H+ (R04953, EC 1.1.1.100). Catalysed by 3-oxoacyl-[acyl-carrier protein] reductase: PXD04_07685.
- 3-Oxooctanoyl-[acp] <=> (3R)-3-Hydroxyoctanoyl-[acyl-carrier protein]. (3R)-3-Hydroxyoctanoyl-[acyl-carrier protein] + NADP+ <=> 3-Oxooctanoyl-[acp] + NADPH + H+ (R04536, EC 1.1.1.100). Catalysed by 3-oxoacyl-[acyl-carrier protein] reductase: PXD04_07685.
- 3-Oxodecanoyl-[acp] <=> (3R)-3-Hydroxydecanoyl-[acyl-carrier protein]. (3R)-3-Hydroxydecanoyl-[acyl-carrier protein] + NADP+ <=> 3-Oxodecanoyl-[acp] + NADPH (R04534, EC 1.1.1.100). Catalysed by 3-oxoacyl-[acyl-carrier protein] reductase: PXD04_07685.
- 3-Oxododecanoyl-[acp] <=> (3R)-3-Hydroxydodecanoyl-[acyl-carrier protein]. (3R)-3-Hydroxydodecanoyl-[acyl-carrier protein] + NADP+ <=> 3-Oxododecanoyl-[acp] + NADPH + H+ (R04964, EC 1.1.1.100). Catalysed by 3-oxoacyl-[acyl-carrier protein] reductase: PXD04_07685.
- 3-Oxotetradecanoyl-[acp] <=> (3R)-3-Hydroxytetradecanoyl-[acyl-carrier protein]. (3R)-3-Hydroxytetradecanoyl-[acyl-carrier protein] + NADP+ <=> 3-Oxotetradecanoyl-[acp] + NADPH + H+ (R04566, EC 1.1.1.100). Catalysed by 3-oxoacyl-[acyl-carrier protein] reductase: PXD04_07685.
- 3-Oxohexadecanoyl-[acp] <=> (3R)-3-Hydroxypalmitoyl-[acyl-carrier protein]. (3R)-3-Hydroxypalmitoyl-[acyl-carrier protein] + NADP+ <=> 3-Oxohexadecanoyl-[acp] + NADPH + H+ (R04543, EC 1.1.1.100). Catalysed by 3-oxoacyl-[acyl-carrier protein] reductase: PXD04_07685.
- 3-Oxohexanoyl-CoA <=> Butanoyl-CoA + Acetyl-CoA. Acetyl-CoA + Butanoyl-CoA <=> CoA + 3-Oxohexanoyl-CoA (R01177, EC 2.3.1.9). Catalysed by acetyl-CoA C-acetyltransferase: PXD04_04400.
- 2-Hydroxymuconate <=> gamma-Oxalocrotonate (R03966, EC 5.3.2.6). Catalysed by 4-oxalocrotonate tautomerase: dmpI (PXD04_04610), PXD04_04615.
- 2-Hydroxy-5-methyl-cis,cis-muconate <=> 2-Oxo-5-methyl-cis-muconate (R05389, EC 5.3.2.6). Catalysed by 4-oxalocrotonate tautomerase: dmpI, PXD04_04615.
- Dolichyl phosphate <=> N-Acetyl-D-glucosaminyldiphosphodolichol. UDP-N-acetyl-alpha-D-glucosamine + Dolichyl phosphate <=> UMP + N-Acetyl-D-glucosaminyldiphosphodolichol (R05969, EC 2.7.8.15). Catalysed by UDP-N-acetylglucosamine--dolichyl-phosphate N-acetylglucosaminephosphotransferase: PXD04_04205.
- 2-Oxoglutarate <=> L-Glutamate. L-Glutamate + NADP+ + H2O <=> 2-Oxoglutarate + Ammonia + NADPH + H+ (R00248, EC 1.4.1.4). Catalysed by glutamate dehydrogenase (NADP+): gdhA (PXD04_02790).
- 7,8-Dihydroneopterin <=> 6-(Hydroxymethyl)-7,8-dihydropterin. 7,8-Dihydroneopterin <=> Glycolaldehyde + 6-(Hydroxymethyl)-7,8-dihydropterin (R03504, EC 4.1.2.25). Catalysed by dihydroneopterin aldolase: PXD04_00110.
- 6-(Hydroxymethyl)-7,8-dihydropterin <=> 6-Hydroxymethyl-7,8-dihydropterin diphosphate. ATP + 6-(Hydroxymethyl)-7,8-dihydropterin <=> AMP + 6-Hydroxymethyl-7,8-dihydropterin diphosphate (R03503, EC 2.7.6.3). Catalysed by 2-amino-4-hydroxy-6-hydroxymethyldihydropteridine diphosphokinase: PXD04_06125.
- L-Methionine <=> S-Adenosyl-L-methionine. Orthophosphate + Diphosphate + S-Adenosyl-L-methionine <=> ATP + L-Methionine + H2O (R00177, EC 2.5.1.6). Catalysed by S-adenosylmethionine synthetase: PXD04_03105.
- S-Methyl-5-thio-D-ribose 1-phosphate <=> S-Methyl-5-thio-D-ribulose 1-phosphate (R04420, EC 5.3.1.23). Catalysed by methylthioribose-1-phosphate isomerase: mtnA (PXD04_02565).
- 2,3-Dimethyl-5-phytylquinol <=> gamma-Tocopherol (R07502, EC 5.5.1.24). Catalysed by tocopherol cyclase: PXD04_10785.
- 2-Methyl-6-phytylquinol <=> delta-Tocopherol (R07503, EC 5.5.1.24). Catalysed by tocopherol cyclase: PXD04_10785.
- 6-Geranylgeranyl-2,3-dimethylbenzene-1,4-diol <=> gamma-Tocotrienol. gamma-Tocotrienol <=> 6-Geranylgeranyl-2,3-dimethylbenzene-1,4-diol (R10624, EC 5.5.1.24). Catalysed by tocopherol cyclase: PXD04_10785.
- 6-Geranylgeranyl-2-methylbenzene-1,4-diol <=> delta-Tocotrienol. delta-Tocotrienol <=> 6-Geranylgeranyl-2-methylbenzene-1,4-diol (R10623, EC 5.5.1.24). Catalysed by tocopherol cyclase: PXD04_10785.
- Glycine <=> L-Serine. 5,10-Methylenetetrahydrofolate + Glycine + H2O <=> Tetrahydrofolate + L-Serine (R00945, EC 2.1.2.1). Catalysed by glycine hydroxymethyltransferase: glyA (PXD04_03130).
- L-Glutamate <=> L-Glutamyl-tRNA(Glu). tRNA(Glu) + L-Glutamate + ATP <=> L-Glutamyl-tRNA(Glu) + Diphosphate + AMP (R05578, EC 6.1.1.17). Catalysed by glutamyl-tRNA synthetase: PXD04_10525.
- 2-Phosphoglycolate <=> Glycolate. 2-Phosphoglycolate + H2O <=> Glycolate + Orthophosphate (R01334, EC 3.1.3.18). Catalysed by phosphoglycolate phosphatase: PXD04_07680, PXD04_08360, PXD04_10650.
- Glycine <=> Ammonia. Glycine + Tetrahydrofolate + NAD+ <=> 5,10-Methylenetetrahydrofolate + Ammonia + CO2 + NADH + H+ (R01221, EC 1.4.1.27). Catalysed by dihydrolipoyl dehydrogenase: PXD04_02245.
- 3-Ketoglutaryl-[acp] methyl ester <=> 3-Hydroxyglutaryl-[acp] methyl ester. 3-Ketoglutaryl-[acp] methyl ester + NADPH + H+ <=> 3-Hydroxyglutaryl-[acp] methyl ester + NADP+ (R10116, EC 1.1.1.100). Catalysed by 3-oxoacyl-[acyl-carrier protein] reductase: PXD04_07685.
- 3-Ketopimeloyl-[acp] methyl ester <=> 3-Hydroxypimeloyl-[acp] methyl ester. 3-Ketopimeloyl-[acp] methyl ester + NADPH + H+ <=> 3-Hydroxypimeloyl-[acp] methyl ester + NADP+ (R10120, EC 1.1.1.100). Catalysed by 3-oxoacyl-[acyl-carrier protein] reductase: PXD04_07685.
- D-Ribulose 1-phosphate <=> Glycerone phosphate. D-Ribulose 1-phosphate <=> Glycerone phosphate + Glycolaldehyde (R12696, EC 4.1.2.17). Catalysed by L-fuculose-phosphate aldolase: PXD04_03660.
- 4-Hydroxy-3-polyprenylbenzoate <=> 2-Polyprenylphenol. 2-Polyprenylphenol + CO2 <=> 4-Hydroxy-3-polyprenylbenzoate (R04985, EC 4.1.1.98). Catalysed by flavin prenyltransferase: PXD04_04245.
- UDP-glucose <=> UDP-glucuronate. UDP-glucose + H2O + 2 NAD+ <=> UDP-glucuronate + 2 NADH + 2 H+ (R00286, EC 1.1.1.22). Catalysed by UDPglucose 6-dehydrogenase: PXD04_04905, PXD04_09190.
- N-Succinyl-2-L-amino-6-oxoheptanedioate <=> N-Succinyl-LL-2,6-diaminoheptanedioate. N-Succinyl-LL-2,6-diaminoheptanedioate + 2-Oxoglutarate <=> N-Succinyl-2-L-amino-6-oxoheptanedioate + L-Glutamate (R04475, EC 2.6.1.17). Catalysed by acetylornithine/N-succinyldiaminopimelate aminotransferase: PXD04_03975.
- Adenosyl cobyrinate a,c diamide <=> Adenosyl cobyrinate hexaamide. Adenosyl cobyrinate a,c diamide + 4 L-Glutamine + 4 ATP + 4 H2O <=> Adenosyl cobyrinate hexaamide + 4 L-Glutamate + 4 Orthophosphate + 4 ADP (R05225, EC 6.3.5.10). Catalysed by adenosylcobyric acid synthase: cobQ (PXD04_01460).
- Adenosyl cobyrinate hexaamide <=> Adenosyl cobinamide. ATP + Adenosyl cobyrinate hexaamide + (R)-1-Aminopropan-2-ol <=> ADP + Orthophosphate + Adenosyl cobinamide (R07302, EC 6.3.1.10). Catalysed by adenosylcobinamide-phosphate synthase: PXD04_03675.
- Adenosyl cobyrinate hexaamide <=> Adenosyl cobinamide phosphate. Adenosyl cobyrinate hexaamide + D-1-Aminopropan-2-ol O-phosphate + ATP <=> Adenosyl cobinamide phosphate + ADP + Orthophosphate (R06529, EC 6.3.1.10). Catalysed by adenosylcobinamide-phosphate synthase: PXD04_03675.
- Adenosyl cobinamide phosphate <=> Adenosine-GDP-cobinamide. Adenosyl cobinamide phosphate + GTP <=> Adenosine-GDP-cobinamide + Diphosphate (R05222, EC 2.7.7.62). Catalysed by adenosylcobinamide-phosphate guanylyltransferase: PXD04_05350.
- Adenosine-GDP-cobinamide + alpha-Ribazole <=> Cobamide coenzyme. Cobamide coenzyme + GMP <=> Adenosine-GDP-cobinamide + alpha-Ribazole (R05223, EC 2.7.8.26). Catalysed by adenosylcobinamide-GDP ribazoletransferase: cobS (PXD04_01790).
- Phenylacetic acid <=> Phenylacetyl-CoA. ATP + Phenylacetic acid + CoA <=> AMP + Diphosphate + Phenylacetyl-CoA (R02539, EC 6.2.1.30). Catalysed by phenylacetate-CoA ligase: PXD04_02410, PXD04_02650.
- (3S)-3-Hydroxyadipyl-CoA <=> 3-Oxoadipyl-CoA. (3S)-3-Hydroxyadipyl-CoA + NAD+ <=> 3-Oxoadipyl-CoA + NADH + H+ (R06941, EC 1.1.1.157). Catalysed by 3-hydroxybutyryl-CoA dehydrogenase: PXD04_10875.
- L-Leucine <=> 4-Methyl-2-oxopentanoate. L-Leucine + 2-Oxoglutarate <=> 4-Methyl-2-oxopentanoate + L-Glutamate (R01090, EC 2.6.1.42). Catalysed by branched-chain amino acid aminotransferase: PXD04_03750.
- D-Mannose 6-phosphate <=> D-Mannose 1-phosphate (R01818, EC 5.4.2.8). Catalysed by phosphomannomutase / phosphoglucomutase: glmM.
- 2-C-Methyl-D-erythritol 4-phosphate <=> 4-(Cytidine 5'-diphospho)-2-C-methyl-D-erythritol. 2-C-Methyl-D-erythritol 4-phosphate + CTP <=> 4-(Cytidine 5'-diphospho)-2-C-methyl-D-erythritol + Diphosphate (R05633, EC 2.7.7.60). Catalysed by 2-C-methyl-D-erythritol 4-phosphate cytidylyltransferase: PXD04_07090.
- Oxaloacetate <=> L-Aspartate. L-Aspartate + 2-Oxoglutarate <=> Oxaloacetate + L-Glutamate (R00355, EC 2.6.1.1). Catalysed by aspartate aminotransferase: PXD04_07205.
- Indoleglycerol phosphate <=> Indole. Indoleglycerol phosphate <=> Indole + D-Glyceraldehyde 3-phosphate (R02340, EC 4.2.1.20). Catalysed by tryptophan synthase alpha chain: trpA; tryptophan synthase beta chain: trpB; tryptophan synthase beta chain: PXD04_09525.
- 7,8-Dihydroneopterin 3'-triphosphate <=> 6-Carboxy-5,6,7,8-tetrahydropterin. 7,8-Dihydroneopterin 3'-triphosphate + H2O <=> 6-Carboxy-5,6,7,8-tetrahydropterin + Acetaldehyde + Triphosphate (R09959, EC 4.1.2.50). Catalysed by 6-pyruvoyltetrahydropterin/6-carboxytetrahydropterin synthase: PXD04_02865.
- 6-Carboxy-5,6,7,8-tetrahydropterin <=> 7-Carboxy-7-carbaguanine. 6-Carboxy-5,6,7,8-tetrahydropterin <=> 7-Carboxy-7-carbaguanine + Ammonia (R10002, EC 4.3.99.3). Catalysed by 7-carboxy-7-deazaguanine synthase: PXD04_02860.
- 7-Carboxy-7-carbaguanine <=> 7-Cyano-7-carbaguanine. 2 ATP + Ammonia + 7-Carboxy-7-carbaguanine <=> 2 AMP + 2 Diphosphate + 7-Cyano-7-carbaguanine (R09978, EC 6.3.4.20). Catalysed by 7-cyano-7-deazaguanine synthase: queC (PXD04_01775).
- Acetate <=> Acetyl-CoA. ATP + Acetate + CoA <=> AMP + Diphosphate + Acetyl-CoA (R00235, EC 6.2.1.1). Catalysed by acetyl-CoA synthetase: PXD04_05095.
- 2-Dehydro-3-deoxy-D-gluconate <=> 2-Dehydro-3-deoxy-6-phospho-D-gluconate. ATP + 2-Dehydro-3-deoxy-D-gluconate <=> ADP + 2-Dehydro-3-deoxy-6-phospho-D-gluconate (R01541, EC 2.7.1.45). Catalysed by 2-dehydro-3-deoxygluconokinase: PXD04_06755.
- IMP <=> Inosine. IMP + H2O <=> Inosine + Orthophosphate (R01126, EC 3.1.3.5). Catalysed by 5'/3'-nucleotidase: surE (PXD04_03765).
- AMP <=> Adenosine. AMP + H2O <=> Adenosine + Orthophosphate (R00183, EC 3.1.3.5). Catalysed by 5'/3'-nucleotidase: surE.
- Dethiobiotin <=> Biotin. Dethiobiotin + Sulfur donor + 2 S-Adenosyl-L-methionine + 2 e- + 2 H+ <=> Biotin + 2 L-Methionine + 2 5'-Deoxyadenosine (R01078, EC 2.8.1.6). Catalysed by biotin synthase: PXD04_05385, bioB (PXD04_08905).
- 7,8-Dihydroneopterin 3'-triphosphate <=> 6-Pyruvoyltetrahydropterin. 7,8-Dihydroneopterin 3'-triphosphate <=> 6-Pyruvoyltetrahydropterin + Triphosphate (R04286, EC 4.2.3.12). Catalysed by 6-pyruvoyltetrahydropterin/6-carboxytetrahydropterin synthase: PXD04_02865.
- Ammonia <=> L-Glutamine. ATP + L-Glutamate + Ammonia <=> ADP + Orthophosphate + L-Glutamine (R00253, EC 6.3.1.2). Catalysed by glutamine synthetase: glnA (PXD04_04965), glnA (PXD04_10780).
- L-Aspartate <=> beta-Alanine. L-Aspartate <=> beta-Alanine + CO2 (R00489, EC 4.1.1.11). Catalysed by tyrosine decarboxylase / aspartate 1-decarboxylase: mfnA.
- O-Phospho-L-homoserine <=> L-Threonine. O-Phospho-L-homoserine + H2O <=> L-Threonine + Orthophosphate (R01466, EC 4.2.3.1). Catalysed by threonine synthase: thrC (PXD04_06475).
- L-Glutamate + L-Cysteine <=> gamma-L-Glutamyl-L-cysteine. ATP + L-Glutamate + L-Cysteine <=> ADP + Orthophosphate + gamma-L-Glutamyl-L-cysteine (R00894, EC 6.3.2.2). Catalysed by glutamate---cysteine ligase: PXD04_06865.
- 1D-myo-Inositol 3-phosphate <=> myo-Inositol. 1D-myo-Inositol 3-phosphate + H2O <=> myo-Inositol + Orthophosphate (R01187, EC 3.1.3.25). Catalysed by myo-inositol-1(or 4)-monophosphatase: PXD04_00535.
- (S)-1-Pyrroline-5-carboxylate <=> L-Proline. L-Proline + NADP+ <=> (S)-1-Pyrroline-5-carboxylate + NADPH + H+ (R01251, EC 1.5.1.2). Catalysed by pyrroline-5-carboxylate reductase: PXD04_00775.
- Dihydrolipoylprotein <=> Lipoylprotein. Dihydrolipoylprotein + NAD+ <=> Lipoylprotein + NADH + H+ (R03815, EC 1.8.1.4). Catalysed by dihydrolipoyl dehydrogenase: PXD04_02245.
- (S)-1-Pyrroline-5-carboxylate <=> L-Proline. L-Proline + NAD+ <=> (S)-1-Pyrroline-5-carboxylate + NADH + H+ (R01248, EC 1.5.1.2). Catalysed by pyrroline-5-carboxylate reductase: PXD04_00775.
- GMP <=> Guanosine. GMP + H2O <=> Guanosine + Orthophosphate (R01227, EC 3.1.3.5). Catalysed by 5'/3'-nucleotidase: surE.
- Methanol <=> 2-(Methylthio)ethanesulfonate. Methanol + Coenzyme M <=> 2-(Methylthio)ethanesulfonate + H2O (R09098, EC 2.1.1.246, 2.1.1.90). Catalysed by methanol---5-hydroxybenzimidazolylcobamide Co-methyltransferase: PXD04_04795, PXD04_04805, PXD04_09505; [methyl-Co(III) methanol/glycine betaine-specific corrinoid protein]:coenzyme M methyltransferase: mtaA (PXD04_02420), PXD04_04500, PXD04_04505, PXD04_04790, PXD04_08395; methanol corrinoid protein: mtaC (PXD04_04800), mtaC (PXD04_04810), mtaC (PXD04_09500).
- L-Arogenate <=> L-Phenylalanine. L-Arogenate <=> L-Phenylalanine + H2O + CO2 (R00691, EC 4.2.1.51). Catalysed by prephenate dehydratase: pheA.
- D-Glucose 1-phosphate <=> D-Glucose 6-phosphate (R08639, EC 5.4.2.2). Catalysed by phosphomannomutase / phosphoglucomutase: glmM.
- Hexadecanoic acid <=> Palmitoyl-CoA. ATP + Hexadecanoic acid + CoA <=> AMP + Palmitoyl-CoA + Diphosphate (R01280, EC 6.2.1.3). Catalysed by long-chain-fatty-acid---CoA ligase: PXD04_07335.
- D-Ribose 5-phosphate <=> 5-Phospho-alpha-D-ribose 1-diphosphate. ATP + D-Ribose 5-phosphate <=> AMP + 5-Phospho-alpha-D-ribose 1-diphosphate (R01049, EC 2.7.6.1). Catalysed by ribose-phosphate pyrophosphokinase: PXD04_01440.
- 2-Oxoadipate <=> Glutaryl-CoA. 2-Oxoadipate + CoA + NAD+ <=> Glutaryl-CoA + CO2 + NADH + H+ (R01933, EC 1.2.1.-). Catalysed by dihydrolipoyl dehydrogenase: PXD04_02245.
- 3-Oxostearoyl-[acp] <=> (3R)-3-Hydroxyoctadecanoyl-[acyl-carrier protein]. 3-Oxostearoyl-[acp] + NADPH + H+ <=> (3R)-3-Hydroxyoctadecanoyl-[acyl-carrier protein] + NADP+ (R07763, EC 1.1.1.100). Catalysed by 3-oxoacyl-[acyl-carrier protein] reductase: PXD04_07685.
- Acetoacetyl-CoA <=> (S)-3-Hydroxybutanoyl-CoA. (S)-3-Hydroxybutanoyl-CoA + NADP+ <=> Acetoacetyl-CoA + NADPH + H+ (R01976, EC 1.1.1.157). Catalysed by 3-hydroxybutyryl-CoA dehydrogenase: PXD04_10875.
- L-Glutamate <=> L-Glutamine. L-Glutamine + H2O <=> L-Glutamate + Ammonia (R00256, EC 3.5.1.2, 6.3.5.5). Catalysed by carbamoyl-phosphate synthase large subunit: carB; carbamoyl-phosphate synthase small subunit: carA; phosphoribosylformylglycinamidine synthase subunit PurQ / glutaminase: purQ.

This pathway is Metabolic pathways - Methanosphaera sp. ISO3-F5.
KEGG pathway meis01100
